One subsystem of Acetobacter_nitrogenifigens_DSM_23921_SEED_model (sandialabs/RetSynth), a genome-scale metabolic model of Acetobacter nitrogenifigens DSM 23921 = NBRC 105050: 3 reactions and 2 genes.
The model file names no subsystems; reactions are grouped by the subsystem or pathway that their identifiers have in BiGG, VMH, KEGG or MetaCyc, so a group may be only a fragment of its pathway.

- 2 Geranylgeranyl diphosphate -> PPi + Prephytoene diphosphate in the cytosol_0. Geranylgeranyl-diphosphate:geranylgeranyl-diphosphate (EC 2.5.1.32), encoded by kb|g.206997.CDS.2815 or kb|g.206997.CDS.1966.
- Prephytoene diphosphate -> Phytoene + PPi in the cytosol_0. prephytoene diphosphate:geranylgeranyl-diphosphate (EC 2.5.1.32), encoded by kb|g.206997.CDS.2815 or kb|g.206997.CDS.1966.
- Prephytoene diphosphate -> 15-cis-Phytoene + PPi in the cytosol_0. prephytoene diphosphate:geranylgeranyl-diphosphate (EC 2.5.1.32), encoded by kb|g.206997.CDS.2815 or kb|g.206997.CDS.1966.

Subsystem: Carotenoid biosynthesis